De Novo Triacylglycerol Biosynthesis TG(i-22:0/19:0/21:0) (PW166845)

Organism: Bos taurus
Category: Metabolic
Propagated by homology from PW042725

Summary
A triglyceride (TG, triacylglycerol, TAG, or triacylglyceride) is an ester derived from glycerol and three fatty acids. Triglycerides are the main constituents of body fat in humans and other animals, as well as vegetable fat. They are also present in the blood to enable the bidirectional transference of adipose fat and blood glucose from the liver, and are a major component of human skin oils. (Wikipedia) De novo biosynthesis of triglycerides is also known as the phosphatidic acid pathway, and it is mainly associated with the liver and adipose tissue. All membrane-localized enzymes are coloured dark green in the image. First, dihydroxyacetone phosphate (or glycerone phosphate) from glycolysis is used by the cytosolic enzyme glycerol-3-phosphate dehydrogenase [NAD(+)] to synthesize sn-glycerol 3-phosphate. Second, the mitochondrial outer membrane enzyme glycerol-3-phosphate acyltransferase esterifies an acyl-group to the sn-1 position of sn-glycerol 3-phosphate to form 1-acyl-sn-glycerol 3-phosphate (lysophosphatidic acid or LPA). The next three steps are localized to the endoplasmic reticulum membrane. The enzyme 1-acyl-sn-glycerol-3-phosphate acyltransferase converts LPA into phosphatidic acid (1,2-diacyl-sn-glycerol 3-phosphate) by esterifying an acyl-group to the sn-2 position of the glycerol backbone. Next, magnesium-dependent phosphatidate phosphatase catalyzes the conversion of phosphatidic acid into diacylglycerol. Last, the enzyme diacylglycerol O-acyltransferase synthesizes triacylglycerol from diacylglycerol and a fatty acyl-CoA.

Reactions among these elements
1. Dihydroxyacetone phosphate + NADH => Glycerol 3-phosphate + NAD; catalyst: Glycerol-3-phosphate dehydrogenase [NAD(+)], cytoplasmic (GPD1)
2. Isodocosanoyl-CoA + Glycerol 3-phosphate => Coenzyme A + LysoPA(i-22:0/0:0); catalyst: Glycerol-3-phosphate acyltransferase (GNPAT)
3. LysoPA(i-22:0/0:0) + Nonadecanoyl-CoA => Coenzyme A + PA(i-22:0/19:0); catalyst: 1-Acyl-sn-glycerol-3-phosphate acyltransferase
4. PA(i-22:0/19:0) + Water => DG(i-22:0/19:0/0:0) + Phosphate; catalyst: Phosphatidate phosphatase
5. DG(i-22:0/19:0/0:0) + Heneicosanoyl-CoA => TG(i-22:0/19:0/21:0) + Coenzyme A; catalyst: Diacylglycerol O-acyltransferase

Proteins
Glycerol-3-phosphate dehydrogenase [NAD(+)], cytoplasmic (GPD1, Q5EA88)

Metabolites
Coenzyme A; DG(i-22:0/19:0/0:0); Dihydroxyacetone phosphate; Glycerol 3-phosphate; Heneicosanoyl-CoA; Hydrogen Ion; Isodocosanoyl-CoA; LysoPA(i-22:0/0:0); NAD; NADH; Nonadecanoyl-CoA; PA(i-22:0/19:0); Phosphate; TG(i-22:0/19:0/21:0); Water